blankName (saracardoso/Metabolic_Models): Transport reactions (part 13 of 21)
Organism: Homo sapiens
4034 reactions and 586 genes.

2333. MAR00211
   ATP [cytosol] + H2O [cytosol] + physeteric acid [cytosol] -> ADP [cytosol] + H+ [cytosol] + physeteric acid [extracellular] + Pi [cytosol]
   Genes: ABCA1

2334. MAR00208
   physeteric acid [extracellular] -> physeteric acid [cytosol]
   Genes: SLC27A6 or FABP3 or SLC27A1 or CD36 or SLC27A3 or FABP2 or FABP1 or FABP7 or FABP5 or SLC27A4 or FABP6 or FABP4 or FABP12 or FABP9 Closed in the default model.

2335. MAR09792
   stearate [lysosome] -> stearate [cytosol] Closed in the default model.

2336. MAR00253
   ATP [cytosol] + H2O [cytosol] + stearate [cytosol] -> ADP [cytosol] + H+ [cytosol] + Pi [cytosol] + stearate [extracellular]
   Genes: ABCA1
   Evidence: PMID 16858612

2337. MAR00248
   stearate [extracellular] -> stearate [cytosol]
   Genes: SLC27A6 or FABP3 or SLC27A1 or CD36 or SLC27A3 or FABP2 or FABP1 or FABP7 or FABP5 or SLC27A4 or FABP6 or FABP4 or FABP12 or FABP9
   Evidence: PMID 12883891, 12856180, 11023036, 1554704, 18021224, 4553030, 793184, 8725559, 8781017, 12739169 Closed in the default model.

2338. MAR08941, EC 6.2.1.-
   Na+ [extracellular] + stearate [extracellular] -> Na+ [cytosol] + stearate [cytosol]
   Genes: SLC27A6 or SLC27A1 or SLC27A3 or SLC27A4 Closed in the default model.

2339. Uptake of Octadecanoate (N-C18:0)
   ATP [cytosol] + CoA [cytosol] + stearate [extracellular] -> AMP [cytosol] + PPi [cytosol] + stearoyl-CoA [cytosol]
   Evidence: PMID 10518211, 20086080, 12856180, 26635907 Closed in the default model.

2340. Fatty Acid Intracellular Transport, EC 2.4.99.7
   stearoyl-CoA [cytosol] -> stearoyl-CoA [peroxisome] Closed in the default model.

2341. Transport of Stearoyl Coenzyme A from Cytosol to Peroxisomes
   ATP [cytosol] + H2O [cytosol] + stearoyl-CoA [cytosol] -> ADP [cytosol] + H+ [cytosol] + Pi [cytosol] + stearoyl-CoA [peroxisome]
   Genes: ABCD1 Closed in the default model.

2342. MAR09793
   stearidonic acid [lysosome] -> stearidonic acid [cytosol]
   Genes: SLC27A5 Closed in the default model.

2343. MAR00355
   ATP [cytosol] + H2O [cytosol] + stearidonic acid [cytosol] -> ADP [cytosol] + H+ [cytosol] + Pi [cytosol] + stearidonic acid [extracellular]
   Genes: ABCA1 Closed in the default model.

2344. MAR00352
   stearidonic acid [extracellular] -> stearidonic acid [cytosol]
   Genes: SLC27A6 or FABP3 or SLC27A1 or CD36 or SLC27A3 or FABP2 or FABP1 or FABP7 or FABP5 or SLC27A4 or FABP6 or FABP4 or FABP12 or FABP9

2345. MAR09794
   tricosanoic acid [lysosome] -> tricosanoic acid [cytosol] Closed in the default model.

2346. MAR00329
   ATP [cytosol] + H2O [cytosol] + tricosanoic acid [cytosol] -> ADP [cytosol] + H+ [cytosol] + Pi [cytosol] + tricosanoic acid [extracellular]
   Genes: ABCA1

2347. MAR00326
   tricosanoic acid [extracellular] -> tricosanoic acid [cytosol]
   Genes: SLC27A6 or FABP3 or SLC27A1 or CD36 or SLC27A3 or FABP2 or FABP1 or FABP7 or FABP5 or SLC27A4 or FABP6 or FABP4 or FABP12 or FABP9 Closed in the default model.

2348. MAR09795
   tridecylic acid [lysosome] -> tridecylic acid [cytosol] Closed in the default model.

2349. MAR00194
   ATP [cytosol] + H2O [cytosol] + tridecylic acid [cytosol] -> ADP [cytosol] + H+ [cytosol] + Pi [cytosol] + tridecylic acid [extracellular]
   Genes: ABCA1 Closed in the default model.

2350. MAR00191
   tridecylic acid [extracellular] -> tridecylic acid [cytosol]
   Genes: SLC27A6 or FABP3 or SLC27A1 or CD36 or SLC27A3 or FABP2 or FABP1 or FABP7 or FABP5 or SLC27A4 or FABP6 or FABP4 or FABP12 or FABP9

2351. MAR09796
   ximenic acid [lysosome] -> ximenic acid [cytosol] Closed in the default model.

2352. MAR00347
   ATP [cytosol] + H2O [cytosol] + ximenic acid [cytosol] -> ADP [cytosol] + H+ [cytosol] + Pi [cytosol] + ximenic acid [extracellular]
   Genes: ABCA1 Closed in the default model.

2353. MAR00344
   ximenic acid [extracellular] -> ximenic acid [cytosol]
   Genes: SLC27A6 or FABP3 or SLC27A1 or CD36 or SLC27A3 or FABP2 or FABP1 or FABP7 or FABP5 or SLC27A4 or FABP6 or FABP4 or FABP12 or FABP9

2354. MAR00731
   ceramide pool [cytosol] -> ceramide pool [Golgi apparatus]
   Genes: CERT1 Closed in the default model.

2355. MAR00732
   CoA [cytosol] <-> CoA [Golgi apparatus]

2356. MAR00918
   UDP-galactose [cytosol] + UMP [Golgi apparatus] <-> UDP-galactose [Golgi apparatus] + UMP [cytosol]
   Genes: SLC35A3 or SLC35D2 or SLC35B4 or SLC35D2-HSD17B3

2357. MAR07715
   UMP [cytosol] -> UMP [lysosome] Closed in the default model.

2358. MAR07204
   UDP-glucuronate [cytosol] + UMP [Golgi apparatus] <-> UDP-glucuronate [Golgi apparatus] + UMP [cytosol]

2359. MAR07433
   UDP-N-acetyl-D-galactosamine [cytosol] + UMP [Golgi apparatus] <-> UDP-N-acetyl-D-galactosamine [Golgi apparatus] + UMP [cytosol]
   Genes: SLC35A2

2360. MAR07434
   UDP-N-acetylglucosamine [cytosol] + UMP [Golgi apparatus] <-> UDP-N-acetylglucosamine [Golgi apparatus] + UMP [cytosol]
   Genes: SLC35D2 or SLC35D2-HSD17B3

2361. MAR04879
   UDP-glucose [cytosol] + UMP [endoplasmic reticulum] <-> UDP-glucose [endoplasmic reticulum] + UMP [cytosol]
   Evidence: PMID 9759482

2362. MAR04880
   UDP-glucuronate [cytosol] + UMP [endoplasmic reticulum] <-> UDP-glucuronate [endoplasmic reticulum] + UMP [cytosol]
   Genes: SLC35D1
   Evidence: PMID 9759482

2363. MAR08859
   UMP [cytosol] -> UMP [endoplasmic reticulum] Closed in the default model.

2364. MAR04881
   UDP-N-acetylglucosamine [cytosol] + UMP [endoplasmic reticulum] -> UDP-N-acetylglucosamine [endoplasmic reticulum] + UMP [cytosol]
   Genes: SLC35D2 or SLC35D2-HSD17B3
   Evidence: PMID 12759756, 17466261, 9759482

2365. MAR06385
   UDP-galactose [cytosol] + UMP [endoplasmic reticulum] -> UDP-galactose [endoplasmic reticulum] + UMP [cytosol]
   Genes: SLC35A2
   Evidence: PMID 12759756

2366. MAR04892
   H2O [cytosol] <-> H2O [Golgi apparatus]

2367. MAR04955
   disialyl-T antigen [Golgi apparatus] -> disialyl-T antigen [cytosol] Closed in the default model.

2368. MAR07173
   disialyl-T antigen [cytosol] -> disialyl-T antigen [extracellular] Closed in the default model.

2369. MAR07201
   Xyl-L-Ser-[protein] [endoplasmic reticulum] -> Xyl-L-Ser-[protein] [Golgi apparatus]

2370. MAR07431
   [protein]-L-serine [cytosol] -> [protein]-L-serine [Golgi apparatus] Closed in the default model.

2371. MAR07437
   sialyl-Tn antigen [Golgi apparatus] -> sialyl-Tn antigen [cytosol] Closed in the default model.

2372. MAR07184
   sialyl-Tn antigen [cytosol] -> sialyl-Tn antigen [extracellular] Closed in the default model.

2373. MAR07693
   CMP [Golgi apparatus] + CMP-N-acetylneuraminate [cytosol] <-> CMP [cytosol] + CMP-N-acetylneuraminate [Golgi apparatus]
   Genes: SLC35A1

2374. MAR07740
   PAPS [cytosol] <-> PAPS [Golgi apparatus]
   Genes: SLC35B2

2375. MAR07743
   GDP [cytosol] + H+ [cytosol] <-> GDP [Golgi apparatus] + H+ [Golgi apparatus]
   Genes: KPNA6 or XPO7 or XPO6

2376. MAR07793
   H+ [cytosol] <-> H+ [Golgi apparatus]

2377. MAR08084
   cGMP [cytosol] -> cGMP [Golgi apparatus] Closed in the default model.

2378. MAR08086
   cAMP [cytosol] -> cAMP [Golgi apparatus] Closed in the default model.

2379. MAR08146
   glucosylceramide pool [cytosol] -> glucosylceramide pool [Golgi apparatus]
   Genes: CERT1 Closed in the default model.

2380. MAR08153
   gal-glcnac-gal-globoside [cytosol] -> gal-glcnac-gal-globoside [Golgi apparatus] Closed in the default model.

2381. MAR08157
   sialyl(1,3)-sialyl(2,6)-galactosylgloboside [cytosol] <-> sialyl(1,3)-sialyl(2,6)-galactosylgloboside [Golgi apparatus]

2382. MAR08160
   sialyl(2,3)-sialyl(2,6)-galactosylgloboside [cytosol] <-> sialyl(2,3)-sialyl(2,6)-galactosylgloboside [Golgi apparatus]

2383. MAR08163
   disialylgalactosylgloboside [cytosol] -> disialylgalactosylgloboside [Golgi apparatus] Closed in the default model.

2384. MAR08195
   beta-GalNAc-globoside [cytosol] -> beta-GalNAc-globoside [Golgi apparatus] Closed in the default model.

2385. MAR08199
   alpha-GalNAc-globoside [cytosol] -> alpha-GalNAc-globoside [Golgi apparatus] Closed in the default model.

2386. MAR08205
   D-galactosyl-N-acylsphingosine [cytosol] <-> D-galactosyl-N-acylsphingosine [Golgi apparatus]

2387. MAR08207
   sulfatide galactocerebroside [cytosol] <-> sulfatide galactocerebroside [Golgi apparatus]

2388. MAR08213
   digalactosylceramidesulfate [cytosol] -> digalactosylceramidesulfate [Golgi apparatus] Closed in the default model.

2389. MAR08215
   digalactosylceramide [cytosol] -> digalactosylceramide [Golgi apparatus] Closed in the default model.

2390. MAR08222
   fucosyl-galactosylgloboside [cytosol] -> fucosyl-galactosylgloboside [Golgi apparatus] Closed in the default model.

2391. MAR08230
   9-O-acetylated-GD3 [cytosol] <-> 9-O-acetylated-GD3 [Golgi apparatus]

2392. MAR08232
   9-O-acetylated-GT3 [cytosol] <-> 9-O-acetylated-GT3 [Golgi apparatus]

2393. MAR08241
   SM pool [cytosol] -> SM pool [Golgi apparatus] Closed in the default model.

2394. Vesicle Transport of Sphingomyelin from Golgi to Extracellular
   SM pool [Golgi apparatus] -> SM pool [extracellular] Closed in the default model.

2395. Endocytosis of Sphingomyelin
   ATP [lysosome] + H2O [lysosome] + SM pool [extracellular] -> ADP [lysosome] + H+ [lysosome] + Pi [lysosome] + SM pool [lysosome] Closed in the default model.

2396. MAR08252
   galgalgalthcrm heparan sulfate [cytosol] -> galgalgalthcrm heparan sulfate [Golgi apparatus] Closed in the default model.

2397. MAR08265
   fucacgalfucgalacglcgalgluside heparan sulfate [cytosol] -> fucacgalfucgalacglcgalgluside heparan sulfate [Golgi apparatus] Closed in the default model.

2398. MAR08269
   fucgalfucgalacglcgalgluside heparan sulfate [cytosol] -> fucgalfucgalacglcgalgluside heparan sulfate [Golgi apparatus] Closed in the default model.

2399. MAR08272
   glycolipid [cytosol] -> glycolipid [Golgi apparatus] Closed in the default model.

2400. MAR08282
   galfuc12gal14acglcgalgluside heparan sulfate [cytosol] -> galfuc12gal14acglcgalgluside heparan sulfate [Golgi apparatus] Closed in the default model.

2401. MAR08289
   type III A glycolipid [cytosol] -> type III A glycolipid [Golgi apparatus] Closed in the default model.

2402. MAR08296
   type IIIAb [cytosol] -> type IIIAb [Golgi apparatus] Closed in the default model.

2403. MAR08299
   galfucgalacglcgal14acglcgalgluside heparan sulfate [cytosol] -> galfucgalacglcgal14acglcgalgluside heparan sulfate [Golgi apparatus] Closed in the default model.

2404. Blood Group Intracellular Transport, EC 3.2.1.23
   galfucgalacglcgal14acglcgalgluside heparan sulfate [Golgi apparatus] -> G00083 [cytosol] Closed in the default model.

2405. MAR09646
   G00083 [cytosol] -> G00083 [extracellular] Closed in the default model.

2406. MAR08303
   galgalfucfucgalacglcgalacglcgal14acglcgalgluside heparan sulfate [cytosol] -> galgalfucfucgalacglcgalacglcgal14acglcgalgluside heparan sulfate [Golgi apparatus] Closed in the default model.

2407. MAR08310
   fucfucfucgalacglc13galacglcgal14acglcgalgluside heparan sulfate [cytosol] <-> fucfucfucgalacglc13galacglcgal14acglcgalgluside heparan sulfate [Golgi apparatus]

2408. MAR08312
   fucfuc132galacglcgal14acglcgalgluside heparan sulfate [cytosol] -> fucfuc132galacglcgal14acglcgalgluside heparan sulfate [Golgi apparatus] Closed in the default model.

2409. MAR08314
   fucfucfucgalacglcgal14acglcgalgluside heparan sulfate [cytosol] -> fucfucfucgalacglcgal14acglcgalgluside heparan sulfate [Golgi apparatus] Closed in the default model.

2410. MAR08320
   IV3Neu5Ac,III4Fuc-Lc4Cer [cytosol] -> IV3Neu5Ac,III4Fuc-Lc4Cer [Golgi apparatus] Closed in the default model.

2411. MAR08323
   lacto-N-fucopentaosyl-III-ceramide [cytosol] -> lacto-N-fucopentaosyl-III-ceramide [Golgi apparatus] Closed in the default model.

2412. MAR08328
   3,8-LD1 [cytosol] -> 3,8-LD1 [Golgi apparatus] Closed in the default model.

2413. MAR08335
   III3Fuc-nLc6Cer [cytosol] -> III3Fuc-nLc6Cer [Golgi apparatus] Closed in the default model.

2414. MAR08338
   VI3NeuAc-nLc6Cer [cytosol] -> VI3NeuAc-nLc6Cer [Golgi apparatus] Closed in the default model.

2415. MAR08793
   PAP [Golgi apparatus] -> PAP [cytosol]

2416. MAR08834
   Pi [Golgi apparatus] -> Pi [cytosol]

2417. MAR08874
   IV3NeuAc,III3Fuc-nLc4Cer [cytosol] -> IV3NeuAc,III3Fuc-nLc4Cer [Golgi apparatus] Closed in the default model.

2418. MAR08880
   GD1beta [cytosol] <-> GD1beta [Golgi apparatus]

2419. MAR08882
   GD1c [cytosol] -> GD1c [Golgi apparatus] Closed in the default model.

2420. MAR08895
   GP1calpha [cytosol] <-> GP1calpha [Golgi apparatus]

2421. MAR08897
   GP1c [cytosol] -> GP1c [Golgi apparatus] Closed in the default model.

2422. MAR08900
   GQ1balpha [cytosol] <-> GQ1balpha [Golgi apparatus]

2423. MAR08902
   GQ1b [cytosol] -> GQ1b [Golgi apparatus] Closed in the default model.

2424. MAR08904
   GT1a [cytosol] -> GT1a [Golgi apparatus] Closed in the default model.

2425. MAR08920
   mannose [Golgi apparatus] -> mannose [cytosol]

2426. MAR09665
   AMP [Golgi apparatus] -> AMP [cytosol] Closed in the default model.

2427. MAR09666
   phosphatidate-LD-PC pool [Golgi apparatus] -> phosphatidate-LD-PC pool [cytosol] Closed in the default model.

2428. phosphatidate-LD-PC pool transport(Cytosol to Mitochondria)
   phosphatidate-LD-PC pool [cytosol] -> phosphatidate-LD-PC pool [mitochondria] Closed in the default model.

2429. MAR09667
   n5m2masn [Golgi apparatus] <-> n5m2masn [cytosol]

2430. MAR09648
   n5m2masn [cytosol] <-> n5m2masn [extracellular]

2431. MAR09668
   glcnac-alpha-1,4-core 2 [Golgi apparatus] -> glcnac-alpha-1,4-core 2 [cytosol] Closed in the default model.

2432. MAR09655
   glcnac-alpha-1,4-core 2 [cytosol] -> glcnac-alpha-1,4-core 2 [extracellular] Closed in the default model.

2433. MAR09669
   core 5 [Golgi apparatus] -> core 5 [cytosol] Closed in the default model.

2434. MAR09660
   core 5 [cytosol] -> core 5 [extracellular] Closed in the default model.

2435. MAR09670
   core 7 [Golgi apparatus] -> core 7 [cytosol] Closed in the default model.

2436. MAR09661
   core 7 [cytosol] -> core 7 [extracellular] Closed in the default model.

2437. MAR09671
   core 8 [Golgi apparatus] -> core 8 [cytosol] Closed in the default model.

2438. MAR09662
   core 8 [cytosol] -> core 8 [extracellular] Closed in the default model.

2439. MAR07182
   G00032 [Golgi apparatus] -> G00032 [extracellular] Closed in the default model.

2440. MAR07330
   G00022 [Golgi apparatus] -> G00022 [extracellular]

2441. MAR07307
   (alpha-D-mannosyl)8-beta-D-mannosyl-diacetylchitobiosyl-L-asparagine (protein) [endoplasmic reticulum] -> (alpha-D-mannosyl)8-beta-D-mannosyl-diacetylchitobiosyl-L-asparagine (protein) [Golgi apparatus] Closed in the default model.

2442. MAR01809
   5beta-cholestan-3alpha,7alpha,12alpha-triol [cytosol] <-> 5beta-cholestan-3alpha,7alpha,12alpha-triol [endoplasmic reticulum]

2443. MAR00730
   ceramide pool [cytosol] <-> ceramide pool [endoplasmic reticulum]
   Genes: VAPA or CERT1 or VAPB or CSNK1G2 or PPM1L or PRKD1
   Evidence: PMID 10856719

2444. MAR00768
   glucosylceramide pool [cytosol] -> glucosylceramide pool [endoplasmic reticulum]
   Genes: CERT1
   Evidence: PMID 10856719 Closed in the default model.

2445. MAR00771
   SM pool [cytosol] -> SM pool [endoplasmic reticulum] Closed in the default model.

2446. MAR00966
   5(S)-HETE [cytosol] -> 5(S)-HETE [endoplasmic reticulum] Closed in the default model.

2447. MAR01143
   5-oxo-6-trans-LTB4 [cytosol] <-> 5-oxo-6-trans-LTB4 [endoplasmic reticulum]

2448. MAR01189
   5-oxo-(6E)-12-epi-LTB4 [cytosol] <-> 5-oxo-(6E)-12-epi-LTB4 [endoplasmic reticulum]

2449. MAR01240
   10,11-dihydro-20-trihydroxy-LTB4 [endoplasmic reticulum] -> 10,11-dihydro-20-trihydroxy-LTB4 [cytosol] Closed in the default model.

2450. MAR01252
   20-CoA-20-oxo-LTB4 [cytosol] -> 20-CoA-20-oxo-LTB4 [endoplasmic reticulum] Closed in the default model.

2451. MAR01269
   10,11-dihydro-LTB4-CoA [cytosol] -> 10,11-dihydro-LTB4-CoA [endoplasmic reticulum] Closed in the default model.

2452. MAR01392, EC 1.14.99.1
   2 H+ [cytosol] + prostaglandin G1 [cytosol] -> H2O [endoplasmic reticulum] + prostaglandin H1 [cytosol]
   Genes: PTGS2 or PTGS1 Closed in the default model.

2453. MAR01937
   pregnenolone [cytosol] -> pregnenolone [endoplasmic reticulum] Closed in the default model.

2454. MAR01998
   cortisol [cytosol] <-> cortisol [endoplasmic reticulum]

2455. MAR02039
   estrone [cytosol] <-> estrone [endoplasmic reticulum]

2456. MAR02066
   estrone-2,3-quinone [cytosol] <-> estrone-2,3-quinone [endoplasmic reticulum]

2457. MAR02081
   estrone-3,4-quinone [cytosol] <-> estrone-3,4-quinone [endoplasmic reticulum]

2458. MAR02092
   17beta-estradiol-3,4-quinone [cytosol] <-> 17beta-estradiol-3,4-quinone [endoplasmic reticulum]

2459. MAR02103
   17beta-estradiol-2,3-quinone [cytosol] <-> 17beta-estradiol-2,3-quinone [endoplasmic reticulum]

2460. MAR02554
   leukotriene B5 [cytosol] <-> leukotriene B5 [endoplasmic reticulum]

2461. MAR03953
   6-phospho-D-gluconate [cytosol] <-> 6-phospho-D-gluconate [endoplasmic reticulum]

2462. MAR04846
   AMP [cytosol] + ATP [endoplasmic reticulum] -> AMP [endoplasmic reticulum] + ATP [cytosol]
   Evidence: PMID 14598172, 18406340, 9759482 Closed in the default model.

2463. MAR04856
   glucose-6-phosphate [cytosol] -> glucose-6-phosphate [endoplasmic reticulum]
   Genes: GPI or SLC37A4
   Evidence: PMID 11879177, 12062448 Closed in the default model.

2464. MAR04876
   ribose-5-phosphate [cytosol] <-> ribose-5-phosphate [endoplasmic reticulum]

2465. MAR04877
   ribulose-5-phosphate [cytosol] <-> ribulose-5-phosphate [endoplasmic reticulum]
   Evidence: PMID 16756494

2466. MAR04878
   UDP-glucose [cytosol] -> UDP-glucose [endoplasmic reticulum]
   Evidence: PMID 7050120 Closed in the default model.

2467. MAR04883
   H2O [cytosol] <-> H2O [endoplasmic reticulum]
   Evidence: PMID 3888072, 4684694

2468. MAR04894
   O2 [cytosol] <-> O2 [endoplasmic reticulum]

2469. MAR04906
   ADP [endoplasmic reticulum] + ATP [cytosol] -> ADP [cytosol] + ATP [endoplasmic reticulum]
   Genes: NME1-NME2 or NME3 or NME4 or NME5 or NME7 or AK9 or NME6 or NME1 or NME2
   Evidence: PMID 1459, 18406340, 8132483, 14598172

2470. MAR04913
   CoA [cytosol] <-> CoA [endoplasmic reticulum]
   Evidence: PMID 14598172

2471. MAR04917
   CO2 [cytosol] <-> CO2 [endoplasmic reticulum]
   Evidence: PMID 3888072, 911815

2472. MAR04941
   CMP [cytosol] <-> CMP [endoplasmic reticulum]
   Evidence: PMID 7325681

2473. MAR05012
   N-acetyl-D-mannosamine [endoplasmic reticulum] -> N-acetyl-D-mannosamine [extracellular] Closed in the default model.

2474. MAR05205
   apoA1 [cytosol] -> apoA1 [endoplasmic reticulum]
   Evidence: PMID 12006608 Closed in the default model.

2475. MAR05245
   VLDL [endoplasmic reticulum] -> VLDL [extracellular] Closed in the default model.

2476. MAR00006, EC 3.1.1.34, 3.1.1.23
   VLDL -> 10385 TAG-VLDL pool + VLDL remnant  (extracellular)
   Genes: MGLL or ABHD12 or SDC1 or HSPG2 or ABHD6 or LPL or GPIHBP1 Closed in the default model.

2477. MAR00007, EC 3.1.1.34
   H2O + TAG-VLDL pool -> 1,2-diacylglycerol-VLDL pool + fatty acid-VLDL pool  (extracellular)
   Genes: LPL Closed in the default model.

2478. MAR00008, EC 3.1.1.34
   1,2-diacylglycerol-VLDL pool + H2O -> 1-acylglycerol-VLDL pool + fatty acid-VLDL pool  (extracellular)
   Genes: LPL Closed in the default model.

2479. MAR00009
   1-acylglycerol-VLDL pool [extracellular] -> 1-acylglycerol-VLDL pool [cytosol] Closed in the default model.

2480. Triacylglycerol Transport, EC 3.1.6.2
   TAG-VLDL pool [extracellular] -> TAG-VLDL pool [cytosol] Closed in the default model.

2481. Export of Triglyceride
   TAG-VLDL pool [cytosol] -> TAG-VLDL pool [extracellular] Closed in the default model.

2482. TAG-VLDL pool transport (Cytosol to Endoplasmic reticulum)
   TAG-VLDL pool [cytosol] -> TAG-VLDL pool [endoplasmic reticulum] Closed in the default model.

2483. MAR05241
   VLDL remnant [extracellular] -> VLDL remnant [lysosome]
   Genes: LDLR

2484. MAR05342
   H+ [cytosol] + Pi [cytosol] -> H+ [endoplasmic reticulum] + Pi [endoplasmic reticulum]
   Genes: SLC17A7 or SLC17A3
   Evidence: PMID 8691743 Closed in the default model.

2485. MAR05347
   PPi [cytosol] <-> PPi [endoplasmic reticulum]
   Evidence: PMID 3031070, 6253473

2486. MAR05354
   CDP-choline [cytosol] -> CDP-choline [endoplasmic reticulum] Closed in the default model.

2487. MAR06386
   glucose-6-phosphate [cytosol] + Pi [endoplasmic reticulum] -> glucose-6-phosphate [endoplasmic reticulum] + Pi [cytosol]
   Genes: SLC37A4
   Evidence: PMID 12811562

2488. MAR06387
   Na+ [cytosol] + Pi [cytosol] <-> Na+ [endoplasmic reticulum] + Pi [endoplasmic reticulum]
   Evidence: PMID 17466261

2489. MAR06388
   Pi [endoplasmic reticulum] + PPi [cytosol] -> Pi [cytosol] + PPi [endoplasmic reticulum]
   Evidence: PMID 8691743 Closed in the default model.

2490. MAR06425
   alpha-tocotrienol [cytosol] -> alpha-tocotrienol [endoplasmic reticulum] Closed in the default model.

2491. MAR06430
   13-carboxy-alpha-tocotrienol [endoplasmic reticulum] -> 13-carboxy-alpha-tocotrienol [cytosol] Closed in the default model.

2492. MAR06431
   13-carboxy-alpha-tocotrienol [cytosol] -> 13-carboxy-alpha-tocotrienol [mitochondria]

2493. MAR06445
   13-carboxy-gamma-tocotrienol [endoplasmic reticulum] -> 13-carboxy-gamma-tocotrienol [cytosol] Closed in the default model.

2494. MAR06446
   13-carboxy-gamma-tocotrienol [cytosol] -> 13-carboxy-gamma-tocotrienol [mitochondria] Closed in the default model.

2495. MAR06463
   gamma-tocopherol [cytosol] -> gamma-tocopherol [endoplasmic reticulum] Closed in the default model.

2496. MAR06468
   13-carboxy-gamma-tocopherol [cytosol] -> 13-carboxy-gamma-tocopherol [endoplasmic reticulum] Closed in the default model.

2497. MAR06475
   alpha-tocopherol [cytosol] -> alpha-tocopherol [endoplasmic reticulum] Closed in the default model.

2498. MAR06480
   13-carboxy-alpha-tocopherol [endoplasmic reticulum] -> 13-carboxy-alpha-tocopherol [cytosol] Closed in the default model.

2499. MAR06481
   13-carboxy-alpha-tocopherol [cytosol] -> 13-carboxy-alpha-tocopherol [mitochondria]

2500. MAR07257
   dolichyl-phosphate [endoplasmic reticulum] -> dolichyl-phosphate [cytosol]

2501. MAR07262
   dolichol [cytosol] -> dolichol [endoplasmic reticulum] Closed in the default model.

2502. MAR07272
   dolichyl-phosphate-D-mannose [cytosol] -> dolichyl-phosphate-D-mannose [endoplasmic reticulum]

2503. MAR07273
   G00006 [cytosol] -> G00006 [endoplasmic reticulum]

2504. MAR07766
   SAM [cytosol] -> SAM [endoplasmic reticulum] Closed in the default model.

2505. MAR07768
   SAH [cytosol] -> SAH [endoplasmic reticulum] Closed in the default model.

2506. MAR07772
   NAD+ [endoplasmic reticulum] -> NAD+ [cytosol] Closed in the default model.

2507. MAR07776
   NADH [cytosol] -> NADH [endoplasmic reticulum] Closed in the default model.

2508. MAR07778
   NADP+ [endoplasmic reticulum] -> NADP+ [cytosol] Closed in the default model.

2509. MAR07780
   NADPH [cytosol] -> NADPH [endoplasmic reticulum] Closed in the default model.

2510. MAR07789
   FADH2 [cytosol] -> FADH2 [endoplasmic reticulum]

2511. MAR07791
   FAD [endoplasmic reticulum] -> FAD [cytosol]

2512. MAR07929
   11-deoxycortisol [cytosol] <-> 11-deoxycortisol [endoplasmic reticulum]

2513. MAR07933
   11-deoxycorticosterone [cytosol] -> 11-deoxycorticosterone [endoplasmic reticulum] Closed in the default model.

2514. MAR07947
   pregnenolone sulfate [cytosol] -> pregnenolone sulfate [endoplasmic reticulum] Closed in the default model.

2515. MAR07953
   dehydroepiandrosterone [cytosol] -> dehydroepiandrosterone [endoplasmic reticulum] Closed in the default model.

2516. MAR07956
   testosterone [cytosol] -> testosterone [endoplasmic reticulum] Closed in the default model.

2517. MAR07960
   6beta-hydroxytestosterone [cytosol] -> 6beta-hydroxytestosterone [endoplasmic reticulum] Closed in the default model.

2518. MAR07963
   estrone-glucuronide [cytosol] -> estrone-glucuronide [endoplasmic reticulum] Closed in the default model.

2519. MAR07966
   androsterone-glucuronide [cytosol] <-> androsterone-glucuronide [endoplasmic reticulum]

2520. MAR07969
   estradiol-17beta [cytosol] <-> estradiol-17beta [endoplasmic reticulum]

2521. MAR07981
   etiocholan-3alpha-ol-17-one 3-glucuronide [cytosol] <-> etiocholan-3alpha-ol-17-one 3-glucuronide [endoplasmic reticulum]

2522. MAR07983
   estriol [cytosol] <-> estriol [endoplasmic reticulum]

2523. MAR07985
   16-glucuronide-estriol [cytosol] <-> 16-glucuronide-estriol [endoplasmic reticulum]

2524. MAR07988
   5-alpha-dihydrotestosterone [cytosol] <-> 5-alpha-dihydrotestosterone [endoplasmic reticulum]

2525. MAR07989
   5alpha-dihydrotestosterone-glucuronide [cytosol] <-> 5alpha-dihydrotestosterone-glucuronide [endoplasmic reticulum]

2526. MAR08030
   N6,N6,N6-trimethyl-L-lysine [endoplasmic reticulum] -> N6,N6,N6-trimethyl-L-lysine [cytosol]

2527. Transport of N6, N6, N6-Trimethyl-L-Lysine, Diffusion
   N6,N6,N6-trimethyl-L-lysine [cytosol] <-> N6,N6,N6-trimethyl-L-lysine [extracellular]

2528. MAR08058
   ebastine [cytosol] -> ebastine [endoplasmic reticulum] Closed in the default model.

2529. MAR08060
   hydroxylated-ebastine [cytosol] -> hydroxylated-ebastine [endoplasmic reticulum] Closed in the default model.

2530. MAR08234
   sphingosine-1-phosphate [cytosol] <-> sphingosine-1-phosphate [endoplasmic reticulum]

2531. MAR08236
   sphingosine [cytosol] <-> sphingosine [endoplasmic reticulum]

2532. MAR08239
   sphinganine-1-phosphate [cytosol] <-> sphinganine-1-phosphate [endoplasmic reticulum]

2533. MAR08347
   L-gulono-1,4-lactone [cytosol] -> L-gulono-1,4-lactone [endoplasmic reticulum] Closed in the default model.

2534. MAR08350
   D-glucurono-6,3-lactone [cytosol] -> D-glucurono-6,3-lactone [endoplasmic reticulum] Closed in the default model.

2535. MAR08351
   L-gulonate [endoplasmic reticulum] -> L-gulonate [cytosol]

2536. MAR08358
   acetaldehyde [cytosol] <-> acetaldehyde [endoplasmic reticulum]

2537. MAR08382
   glucosaminyl-acylphosphatidylinositol [cytosol] -> glucosaminyl-acylphosphatidylinositol [endoplasmic reticulum]

2538. MAR08594
   androsterone [cytosol] <-> androsterone [endoplasmic reticulum]

2539. MAR08715
   retinoyl-glucuronide [endoplasmic reticulum] -> retinoyl-glucuronide [cytosol]

2540. MAR08714
   retinoyl-glucuronide [cytosol] -> retinoyl-glucuronide [extracellular]

2541. MAR08716
   13-cis-retinoate [cytosol] -> 13-cis-retinoate [endoplasmic reticulum]

2542. MAR08719
   13-cis-retinoyl-glucuronide [endoplasmic reticulum] -> 13-cis-retinoyl-glucuronide [cytosol] Closed in the default model.

2543. MAR08718
   13-cis-retinoyl-glucuronide [cytosol] -> 13-cis-retinoyl-glucuronide [extracellular]

2544. MAR08851
   testosterone glucuronide [cytosol] <-> testosterone glucuronide [endoplasmic reticulum]

2545. MAR08855
   thromboxane A2 [cytosol] -> thromboxane A2 [endoplasmic reticulum] Closed in the default model.

2546. MAR08906
   4-hydroxy-17beta-estradiol [cytosol] -> 4-hydroxy-17beta-estradiol [endoplasmic reticulum] Closed in the default model.

2547. MAR08919
   mannose [endoplasmic reticulum] -> mannose [cytosol]

2548. MAR09625
   1,2-diacylglycerol-LD-PE pool [endoplasmic reticulum] -> 1,2-diacylglycerol-LD-PE pool [cytosol]

2549. MAR09626
   sulfate [endoplasmic reticulum] -> sulfate [cytosol] Closed in the default model.

2550. MAR09627
   LacCer pool [endoplasmic reticulum] <-> LacCer pool [cytosol]

2551. MAR09640
   LacCer pool [cytosol] <-> LacCer pool [extracellular]

2552. MAR08202
   LacCer pool [cytosol] -> LacCer pool [lysosome] Closed in the default model.

2553. MAR08145
   LacCer pool [cytosol] <-> LacCer pool [Golgi apparatus]

2554. MAR09628
   GSSG [endoplasmic reticulum] <-> GSSG [cytosol]

2555. Oxidized Glutathione Irreversible Active Transport (Rbc)
   ATP [cytosol] + GSSG [cytosol] + H2O [cytosol] -> ADP [cytosol] + GSSG [extracellular] + H+ [cytosol] + Pi [cytosol]
   Evidence: PMID 21749716 Closed in the default model.

2556. MAR09629
   gpi_sig [endoplasmic reticulum] <-> gpi_sig [cytosol]

2557. MAR09635
   gpi_sig [cytosol] <-> gpi_sig [extracellular]

2558. MAR09630
   m3gacpail_prot heparan sulfate [endoplasmic reticulum] <-> m3gacpail_prot heparan sulfate [cytosol]

2559. MAR09658
   m3gacpail_prot heparan sulfate [cytosol] <-> m3gacpail_prot heparan sulfate [extracellular]

2560. MAR09631
   mem2emgacpail_prot heparan sulfate [endoplasmic reticulum] <-> mem2emgacpail_prot heparan sulfate [cytosol]

2561. MAR09663
   mem2emgacpail_prot heparan sulfate [cytosol] <-> mem2emgacpail_prot heparan sulfate [extracellular]

2562. MAR09632
   dem2emgacpail_prot heparan sulfate [endoplasmic reticulum] <-> dem2emgacpail_prot heparan sulfate [cytosol]

2563. MAR09654
   dem2emgacpail_prot heparan sulfate [cytosol] <-> dem2emgacpail_prot heparan sulfate [extracellular]

2564. MAR09633
   dgpi_prot heparan sulfate [endoplasmic reticulum] <-> dgpi_prot heparan sulfate [cytosol]

2565. MAR09653
   dgpi_prot heparan sulfate [cytosol] <-> dgpi_prot heparan sulfate [extracellular]

2566. MAR09634
   ethanolamine-phosphate [endoplasmic reticulum] -> ethanolamine-phosphate [cytosol] Closed in the default model.

2567. Transport of Ethanolamine Phosphate
   ethanolamine-phosphate [extracellular] <-> ethanolamine-phosphate [cytosol]

2568. MAR09716
   deoxycholoyl-CoA [endoplasmic reticulum] -> deoxycholoyl-CoA [cytosol] Closed in the default model.

2569. MAR09724
   phosphatidate-LD-PC pool [endoplasmic reticulum] -> phosphatidate-LD-PC pool [cytosol] Closed in the default model.

2570. MAR09732
   glycophosphatidylinositol-(GPI)-anchored-protein-precursor [endoplasmic reticulum] <-> glycophosphatidylinositol-(GPI)-anchored-protein-precursor [cytosol]

2571. MAR09731
   glycophosphatidylinositol-(GPI)-anchored-protein-precursor [cytosol] <-> glycophosphatidylinositol-(GPI)-anchored-protein-precursor [extracellular]

2572. 10-Formyltetrahydrofolate Mitochondrial Transport via Diffusion
   10-formyl-THF [cytosol] -> 10-formyl-THF [mitochondria]
   Evidence: PMID 11375437 Closed in the default model.

2573. 5-Hydroxy-L-Tryptophan Secretion via Secretory Vesicle (ATP Driven), EC 1.13.11.52
   5-hydroxy-L-tryptophan [cytosol] + ATP [cytosol] + H2O [cytosol] -> 5-hydroxy-L-tryptophan [extracellular] + ADP [cytosol] + H+ [cytosol] + Pi [cytosol]
   Genes: SLC18A1 or SLC18A2
   Evidence: PMID 12827358, 15383652 Closed in the default model.

2574. Cholesterol Precursor Intracellular Transport
   provitamin D3 [endoplasmic reticulum] -> provitamin D3 [cytosol] Closed in the default model.

2575. Transport of Cholesta-5, 7-Dien-3Beta-Ol, Active Transport, EC 3.1.1.4
   ATP [cytosol] + H2O [cytosol] + provitamin D3 [cytosol] -> ADP [cytosol] + H+ [cytosol] + Pi [cytosol] + provitamin D3 [extracellular] Closed in the default model.

2576. Transport of Cholesta-5, 7-Dien-3Beta-Ol, Diffusion, EC 3.1.1.4
   provitamin D3 [cytosol] <-> provitamin D3 [extracellular]

2577. Acetyl Coenzyme A Transport
   acetyl-CoA [cytosol] <-> acetyl-CoA [endoplasmic reticulum]
   Genes: SLC33A1

2578. Fatty Acid Intracellular Transport
   (7Z,10Z,13Z,16Z)-docosatetraenoyl-CoA [cytosol] <-> (7Z,10Z,13Z,16Z)-docosatetraenoyl-CoA [peroxisome]

2579. Adrenaline Secretion via Secretory Vesicle (ATP Driven)
   adrenaline [cytosol] + ATP [cytosol] + H2O [cytosol] -> ADP [cytosol] + adrenaline [extracellular] + H+ [cytosol] + Pi [cytosol]
   Genes: SLC18A1 or SLC18A2
   Evidence: PMID 12827358, 15383652 Closed in the default model.

2580. V-Type ATPase, H+ Transporting, Lysosomal, EC 3.6.3.14
   ATP [cytosol] + H2O [cytosol] -> ADP [cytosol] + H+ [lysosome] + Pi [cytosol]
   Genes: ((ATP6V0A4 and ATP6V0E1 and ATP6V0B and ATP6V0D2 and ATP6V0C) or (ATP6V0E1 and ATP6V0B and ATP6V0D2 and ATP6V0A2 and ATP6V0C) or (ATP6V0A4 and ATP6V0E1 and ATP6V0B and ATP6V0D1 and ATP6V0C) or (ATP6V0A1 and ATP6V0E1 and ATP6V0B and ATP6V0D2 and ATP6V0C) or (ATP6V0A1 and ATP6V0E1 and ATP6V0B and ATP6V0D1 and ATP6V0C) or (TCIRG1 and ATP6V0E1 and ATP6V0B and ATP6V0D1 and ATP6V0C) or (ATP6V0E1 and ATP6V0B and ATP6V0D1 and ATP6V0A2 and ATP6V0C) or (TCIRG1 and ATP6V0E1 and ATP6V0B and ATP6V0D2 and ATP6V0C)) and ((ATP6V1H and ATP6V1D and ATP6V1A and ATP6V1F and ATP6V1G1 and ATP6V1B2 and ATP6V1C1 and ATP6V1E2) or (ATP6V1H and ATP6V1D and ATP6V1A and ATP6V1B1 and ATP6V1F and ATP6V1G1 and ATP6V1C1 and ATP6V1E2) or (ATP6V1H and ATP6V1D and ATP6V1A and ATP6V1F and ATP6V1G1 and ATP6V1C2 and ATP6V1B2 and ATP6V1E2) or (ATP6V1H and ATP6V1D and ATP6V1A and ATP6V1F and ATP6V1E1 and ATP6V1G1 and ATP6V1B2 and ATP6V1C1) or (ATP6V1H and ATP6V1D and ATP6V1A and ATP6V1B1 and ATP6V1F and ATP6V1E1 and ATP6V1G1 and ATP6V1C1) or (ATP6V1H and ATP6V1D and ATP6V1A and ATP6V1F and ATP6V1B2 and ATP6V1C1 and ATP6V1G2 and ATP6V1E2) or (ATP6V1H and ATP6V1D and ATP6V1A and ATP6V1F and ATP6V1C2 and ATP6V1B2 and ATP6V1G2 and ATP6V1E2) or (ATP6V1H and ATP6V1D and ATP6V1A and ATP6V1F and ATP6V1E1 and ATP6V1B2 and ATP6V1C1 and ATP6V1G2) or (ATP6V1H and ATP6V1D and ATP6V1A and ATP6V1B1 and ATP6V1F and ATP6V1E1 and ATP6V1G3 and ATP6V1C1) or (ATP6V1H and ATP6V1D and ATP6V1A and ATP6V1F and ATP6V1C2 and ATP6V1B2 and ATP6V1G3 and ATP6V1E2) or (ATP6V1H and ATP6V1D and ATP6V1A and ATP6V1B1 and ATP6V1F and ATP6V1E1 and ATP6V1C2 and ATP6V1G2) or (ATP6V1H and ATP6V1D and ATP6V1A and ATP6V1B1 and ATP6V1F and ATP6V1C2 and ATP6V1G2 and ATP6V1E2) or (ATP6V1H and ATP6V1D and ATP6V1A and ATP6V1B1 and ATP6V1F and ATP6V1E1 and ATP6V1C1 and ATP6V1G2) or (ATP6V1H and ATP6V1D and ATP6V1A and ATP6V1F and ATP6V1B2 and ATP6V1G3 and ATP6V1C1 and ATP6V1E2) or (ATP6V1H and ATP6V1D and ATP6V1A and ATP6V1F and ATP6V1E1 and ATP6V1B2 and ATP6V1G3 and ATP6V1C1) or (ATP6V1H and ATP6V1D and ATP6V1A and ATP6V1B1 and ATP6V1F and ATP6V1C1 and ATP6V1G2 and ATP6V1E2) or (ATP6V1H and ATP6V1D and ATP6V1A and ATP6V1B1 and ATP6V1F and ATP6V1G3 and ATP6V1C1 and ATP6V1E2) or (ATP6V1H and ATP6V1D and ATP6V1A and ATP6V1F and ATP6V1E1 and ATP6V1C2 and ATP6V1B2 and ATP6V1G3) or (ATP6V1H and ATP6V1D and ATP6V1A and ATP6V1F and ATP6V1E1 and ATP6V1C2 and ATP6V1B2 and ATP6V1G2) or (ATP6V1H and ATP6V1D and ATP6V1A and ATP6V1B1 and ATP6V1F and ATP6V1E1 and ATP6V1C2 and ATP6V1G3) or (ATP6V1H and ATP6V1D and ATP6V1A and ATP6V1B1 and ATP6V1F and ATP6V1C2 and ATP6V1G3 and ATP6V1E2) or (ATP6V1H and ATP6V1D and ATP6V1A and ATP6V1B1 and ATP6V1F and ATP6V1G1 and ATP6V1C2 and ATP6V1E2) or (ATP6V1H and ATP6V1D and ATP6V1A and ATP6V1B1 and ATP6V1F and ATP6V1E1 and ATP6V1G1 and ATP6V1C2) or (ATP6V1H and ATP6V1D and ATP6V1A and ATP6V1F and ATP6V1E1 and ATP6V1G1 and ATP6V1C2 and ATP6V1B2))
   Evidence: PMID 10224039, 12628346

2581. Benzoate Transport (Diffusion), EC 3.5.1.6
   benzoate [extracellular] <-> benzoate [cytosol]

2582. Benzene Transporter, Endoplasmic Reticulum
   benzoate [cytosol] <-> benzoate [endoplasmic reticulum]

2583. Intracellular Transport of Benzoate
   benzoate [cytosol] <-> benzoate [mitochondria]

2584. Intracellular Transport, EC 1.1.1.197
   CDP-diacylglycerol-LD-PI pool [cytosol] -> CDP-diacylglycerol-LD-PI pool [mitochondria] Closed in the default model.

2585. Fatty Acid Intracellular Transport
   (7Z,10Z,13Z,16Z,19Z)-docosapentaenoyl-CoA [cytosol] -> (7Z,10Z,13Z,16Z,19Z)-docosapentaenoyl-CoA [peroxisome] Closed in the default model.

2586. Crmp Hs Transport, EC 2.7.7.15
   ceramide-1P pool [cytosol] -> ceramide-1P pool [extracellular]
   Evidence: PMID 15585321 Closed in the default model.

2587. Carnitine Transport Peroxisome to Mitochondria
   4,8-dimethylnonanoylcarnitine [peroxisome] <-> 4,8-dimethylnonanoylcarnitine [mitochondria]
   Evidence: PMID 12814641, 15464416

2588. Bile Acid Intracellular Transport, EC 1.14.19.1
   glycochenodeoxycholate [peroxisome] <-> glycochenodeoxycholate [cytosol]

2589. MAR01859
   glycochenodeoxycholate [cytosol] + lepidimoide [cytosol] -> glycochenodeoxycholate [extracellular] + lepidimoide [extracellular] Closed in the default model.

2590. Bile Acid Intracellular Transport, EC 1.14.19.1
   glycochenodeoxycholate [extracellular] <-> glycochenodeoxycholate [cytosol]

2591. Dihydrofolate Reversible Mitochondrial Transport, EC 2.8.2.2
   dihydrofolate [cytosol] <-> dihydrofolate [mitochondria]
   Evidence: PMID 11375437

2592. Lipid, Flip-Flop Intracellular Transport, EC 6.3.2.17
   farnesyl-PP [peroxisome] -> farnesyl-PP [cytosol]
   Evidence: PMID 12840657 Closed in the default model.

2593. Transport of Farnesyl Diphosphate into the Endoplasmic Reticulum
   farnesyl-PP [cytosol] <-> farnesyl-PP [endoplasmic reticulum]

2594. Lipid, Flip-Flop Intracellular Transport, EC 6.3.2.17
   farnesyl-PP [peroxisome] <-> farnesyl-PP [endoplasmic reticulum]
   Evidence: PMID 12121718, 12840657, 14713247

2595. Blood Group Intracellular Transport
   Ley Glycolipid [extracellular] -> Ley Glycolipid [cytosol] Closed in the default model.

2596. Blood Group Intracellular Transport
   Ley Glycolipid [Golgi apparatus] -> Ley Glycolipid [cytosol] Closed in the default model.

2597. Blood Group Intracellular Transport
   Leb Glycolipid [extracellular] -> Leb Glycolipid [cytosol] Closed in the default model.

2598. Blood Group Intracellular Transport, EC 3.2.1.51
   Leb Glycolipid [Golgi apparatus] -> Leb Glycolipid [cytosol] Closed in the default model.

2599. Transport of Galactosyl Glucosyl Ceramide, EC 3.2.1.23
   Galactosyl Glucosyl Ceramide [cytosol] <-> Galactosyl Glucosyl Ceramide [Golgi apparatus]